698950.3 (emmamglass/bacterialvaginosis_interactions): Aminobenzoate degradation
Organism: Gardnerella vaginalis 284V
4 reactions and 4 genes.
The model file names no subsystems; reactions are grouped by the subsystem or pathway that their identifiers have in BiGG, VMH, KEGG or MetaCyc, so a group may be only a fragment of its pathway.
Identifiers like lagg:B0E33_10030 are KEGG genes, often of other species, which seem to stand in for this genome's matching genes.

1. Acylamide aminohydrolase, EC 3.5.1.4
   Benzamide + H2O → Benzoate + NH3  (cytosol)
   Genes: lagg:B0E33_10030 or vei:Veis_0353

2. nitrosobenzene:NADP+ oxidoreductase, EC 1.7.1.-
   Nitrobenzol + NADPH + H+ ⇌ Nitrosobenzene + H2O + NADP  (cytosol)
   Genes: ag:AAK26512

3. hydroxylaminobenzene:NADP+ oxidoreductase, EC 1.7.1.-
   NADPH + H+ + Nitrosobenzene ⇌ N-Hydroxyarylamine + NADP  (cytosol)
   Genes: ag:AAK26512

4. vanillin:NAD oxidoreductase, EC 1.2.1.67
   Vanillin + H2O + NAD ⇌ Vanillate + NADH + 2 H+  (cytosol)
   Genes: phr:C6569_00880